One subsystem of AGORA2 Atopobium vaginae DSM 15829, a genome-scale metabolic model of Atopobium vaginae DSM 15829, version 2.01: 4 reactions and 6 genes.

1. Acetoacetyl Coenzyme A:Acetate Coa-Transferase, EC 6.2.1.16
   Acetoacetate + ATP + CoA → Acetoacetyl-CoA + AMP + Diphosphate  (cytosol)
   Genes: E3C_RS0101365 and unknown gene

2. 2-Oxobutanoate formate lyase, EC 2.3.1.54
   2-Oxobutanoate + CoA → Formate + Propanoyl-CoA  (cytosol)
   Genes: E3C_RS0104900 or E3C_RS0100470 or E3C_RS0104905

3. Phosphate acetyltransferase, EC 2.3.1.8
   phosphate + Propanoyl-CoA → CoA + Propanoyl phosphate  (cytosol)
   Genes: E3C_RS0103580

4. Propionate kinase, EC 2.7.2.1
   ADP + Propanoyl phosphate ⇌ ATP + Propionate  (cytosol)
   Genes: E3C_RS0105770

Genes: E3C_RS0101365, E3C_RS0104900, E3C_RS0100470, E3C_RS0104905, E3C_RS0105770, E3C_RS0103580

Subsystem: Propanoate metabolism